RNA polymerase - Escherichia coli P12b
KEGG pathway elp03020
Organism: Escherichia coli P12b (Prokaryotes > Bacteria > Enterobacteria > Escherichia)
Genes are placed on KEGG's reference pathway by orthology. The organism may not use every step.
Class: Genetic Information Processing > Transcription

## Genes
- rpoB (P12B_c4099): DNA-directed RNA polymerase subunit beta [K03043; EC 2.7.7.6]
- rpoC (P12B_c4100): DNA-directed RNA polymerase subunit beta' [K03046; EC 2.7.7.6]
- rpoA (P12B_c3392): DNA-directed RNA polymerase subunit alpha [K03040; EC 2.7.7.6]
- rpoZ (P12B_c3779): DNA-directed RNA polymerase, subunit K/omega [K03060; EC 2.7.7.6]
